Benzoate degradation in an organism or community that the file does not name
Subsystem of 355277.4.JB197 (O2U/Lepto-Gluc-Metab), a genome-scale metabolic model of an organism or community that the file does not name. It holds 5 reactions and 7 genes.
The model file names no subsystems; reactions are grouped by the subsystem or pathway that their identifiers have in BiGG, VMH, KEGG or MetaCyc, so a group may be only a fragment of its pathway.
Identifiers like masw:AM586_18645 are KEGG genes, often of other species, which seem to stand in for this genome's matching genes.

1. 2-Hydroxymuconate-Semialdehyde Formylhydrolase, EC 3.7.1.9
   2-Hydroxymuconic semialdehyde + H2O => Formate + H+ + Oxopent-4-enoate  (cytosol)
   Genes: masw:AM586_18645

2. 3-hydroxypimeloyl-CoA:NAD+ oxidoreductase, EC 1.1.1.259
   3-Hydroxypimelyl-CoA + NAD <=> 3-Ketopimelyl-CoA + NADH + H+  (cytosol)
   Genes: vcp:H9L18_12175 or cbw:RR42_s3042

3. dicarboxylate 3oxoacyl-coa thiolase (c7:0), EC 2.3.1.-
   3-Ketopimelyl-CoA + CoA <=> Glutaryl-CoA + Acetyl-CoA  (cytosol)
   Genes: lmay:DPV73_04530 or lbj:LBJ_1020

4. 4-Carboxymuconolactone carboxy-lyase, EC 4.1.1.44
   4-Carboxymuconolactone + H+ => CO2 + 3-oxoadipate-enol-lactone  (cytosol)
   Genes: fad:CDH04_06500

5. 4-Carboxymethylbut-3-en-4-olide enol-lactonohydrolase, EC 3.1.1.24
   3-oxoadipate-enol-lactone + H2O <=> 3-Oxoadipate + H+  (cytosol)
   Genes: pmy:Pmen_1295

Genes: lmay:DPV73_04530, lbj:LBJ_1020, pmy:Pmen_1295, masw:AM586_18645, vcp:H9L18_12175, cbw:RR42_s3042, fad:CDH04_06500